# Fatty acid metabolism - Corynebacterium pseudopelargi
KEGG pathway cpso01212
Organism: Corynebacterium pseudopelargi (Prokaryotes > Bacteria > Actinomycetota > Corynebacterium)
Projected from a reference pathway through KEGG orthologs, so not all of it need apply to this organism.
Class: Pathway map

Fatty acid biosynthesis, elongation (module M00083, complete in this genome)
Step 1: Acetyl-[acyl-carrier protein] + Malonyl-[acyl-carrier protein] => Acetoacetyl-[acp]. Acetyl-[acyl-carrier protein] + Malonyl-[acyl-carrier protein] <=> Acetoacetyl-[acp] + CO2 + Acyl-carrier protein (R04355, EC 2.3.1.-). Catalysed by fatty acid synthase, bacteria type: fabF (CPPEL_02435).
Step 2: Acetoacetyl-[acp] => (3R)-3-Hydroxybutanoyl-[acyl-carrier protein]. (3R)-3-Hydroxybutanoyl-[acyl-carrier protein] + NADP+ <=> Acetoacetyl-[acp] + NADPH + H+ (R04533, EC 1.1.1.100, 2.3.1.-). Catalysed by 3-oxoacyl-[acyl-carrier protein] reductase: fabG2 (CPPEL_02135); fatty acid synthase, bacteria type: fabF.
Step 3: (3R)-3-Hydroxybutanoyl-[acyl-carrier protein] => But-2-enoyl-[acyl-carrier protein]. (3R)-3-Hydroxybutanoyl-[acyl-carrier protein] <=> But-2-enoyl-[acyl-carrier protein] + H2O (R04428, EC 2.3.1.-). Catalysed by fatty acid synthase, bacteria type: fabF.
Step 4: But-2-enoyl-[acyl-carrier protein] => Butyryl-[acp]. Butyryl-[acp] + NAD+ <=> But-2-enoyl-[acyl-carrier protein] + NADH + H+ (R04429, EC 2.3.1.-). Catalysed by fatty acid synthase, bacteria type: fabF.
Step 5: Butyryl-[acp] + Malonyl-[acyl-carrier protein] => 3-Oxohexanoyl-[acp]. Butyryl-[acp] + Malonyl-[acyl-carrier protein] <=> 3-Oxohexanoyl-[acp] + CO2 + Acyl-carrier protein (R04952, EC 2.3.1.-). Catalysed by fatty acid synthase, bacteria type: fabF.
Step 6: 3-Oxohexanoyl-[acp] => (3R)-3-Hydroxyhexanoyl-[acyl-carrier protein]. (3R)-3-Hydroxyhexanoyl-[acyl-carrier protein] + NADP+ <=> 3-Oxohexanoyl-[acp] + NADPH + H+ (R04953, EC 1.1.1.100, 2.3.1.-). Catalysed by 3-oxoacyl-[acyl-carrier protein] reductase: fabG2; fatty acid synthase, bacteria type: fabF.
Step 7: (3R)-3-Hydroxyhexanoyl-[acyl-carrier protein] => trans-Hex-2-enoyl-[acp]. (3R)-3-Hydroxyhexanoyl-[acyl-carrier protein] <=> trans-Hex-2-enoyl-[acp] + H2O (R04954, EC 2.3.1.-). Catalysed by fatty acid synthase, bacteria type: fabF.
Step 8: trans-Hex-2-enoyl-[acp] => Hexanoyl-[acp]. Hexanoyl-[acp] + NAD+ <=> trans-Hex-2-enoyl-[acp] + NADH + H+ (R04955, EC 2.3.1.-). Catalysed by fatty acid synthase, bacteria type: fabF.
Step 9: Hexanoyl-[acp] + Malonyl-[acyl-carrier protein] => 3-Oxooctanoyl-[acp]. Hexanoyl-[acp] + Malonyl-[acyl-carrier protein] <=> 3-Oxooctanoyl-[acp] + CO2 + Acyl-carrier protein (R04957, EC 2.3.1.-). Catalysed by fatty acid synthase, bacteria type: fabF.
Step 10: 3-Oxooctanoyl-[acp] => (3R)-3-Hydroxyoctanoyl-[acyl-carrier protein]. (3R)-3-Hydroxyoctanoyl-[acyl-carrier protein] + NADP+ <=> 3-Oxooctanoyl-[acp] + NADPH + H+ (R04536, EC 1.1.1.100, 2.3.1.-). Catalysed by 3-oxoacyl-[acyl-carrier protein] reductase: fabG2; fatty acid synthase, bacteria type: fabF.
Step 11: (3R)-3-Hydroxyoctanoyl-[acyl-carrier protein] => trans-Oct-2-enoyl-[acp]. (3R)-3-Hydroxyoctanoyl-[acyl-carrier protein] <=> trans-Oct-2-enoyl-[acp] + H2O (R04537, EC 2.3.1.-). Catalysed by fatty acid synthase, bacteria type: fabF.
Step 12: trans-Oct-2-enoyl-[acp] => Octanoyl-[acp]. Octanoyl-[acp] + NAD+ <=> trans-Oct-2-enoyl-[acp] + NADH + H+ (R04958, EC 2.3.1.-). Catalysed by fatty acid synthase, bacteria type: fabF.
Step 13: Octanoyl-[acp] + Malonyl-[acyl-carrier protein] => 3-Oxodecanoyl-[acp]. Octanoyl-[acp] + Malonyl-[acyl-carrier protein] <=> 3-Oxodecanoyl-[acp] + CO2 + Acyl-carrier protein (R04960, EC 2.3.1.-). Catalysed by fatty acid synthase, bacteria type: fabF.
Step 14: 3-Oxodecanoyl-[acp] => (3R)-3-Hydroxydecanoyl-[acyl-carrier protein]. (3R)-3-Hydroxydecanoyl-[acyl-carrier protein] + NADP+ <=> 3-Oxodecanoyl-[acp] + NADPH (R04534, EC 1.1.1.100, 2.3.1.-). Catalysed by 3-oxoacyl-[acyl-carrier protein] reductase: fabG2; fatty acid synthase, bacteria type: fabF.
Step 15: (3R)-3-Hydroxydecanoyl-[acyl-carrier protein] => trans-Dec-2-enoyl-[acp]. (3R)-3-Hydroxydecanoyl-[acyl-carrier protein] <=> trans-Dec-2-enoyl-[acp] + H2O (R04535, EC 2.3.1.-). Catalysed by fatty acid synthase, bacteria type: fabF.
Step 16: trans-Dec-2-enoyl-[acp] => Decanoyl-[acp]. Decanoyl-[acp] + NAD+ <=> trans-Dec-2-enoyl-[acp] + NADH + H+ (R04961, EC 2.3.1.-). Catalysed by fatty acid synthase, bacteria type: fabF.
Step 17: Decanoyl-[acp] + Malonyl-[acyl-carrier protein] => 3-Oxododecanoyl-[acp]. Decanoyl-[acp] + Malonyl-[acyl-carrier protein] <=> 3-Oxododecanoyl-[acp] + CO2 + Acyl-carrier protein (R04963, EC 2.3.1.-). Catalysed by fatty acid synthase, bacteria type: fabF.
Step 18: 3-Oxododecanoyl-[acp] => (3R)-3-Hydroxydodecanoyl-[acyl-carrier protein]. (3R)-3-Hydroxydodecanoyl-[acyl-carrier protein] + NADP+ <=> 3-Oxododecanoyl-[acp] + NADPH + H+ (R04964, EC 1.1.1.100, 2.3.1.-). Catalysed by 3-oxoacyl-[acyl-carrier protein] reductase: fabG2; fatty acid synthase, bacteria type: fabF.
Step 19: (3R)-3-Hydroxydodecanoyl-[acyl-carrier protein] => trans-Dodec-2-enoyl-[acp]. (3R)-3-Hydroxydodecanoyl-[acyl-carrier protein] <=> trans-Dodec-2-enoyl-[acp] + H2O (R04965, EC 2.3.1.-). Catalysed by fatty acid synthase, bacteria type: fabF.
Step 20: trans-Dodec-2-enoyl-[acp] => Dodecanoyl-[acyl-carrier protein]. Dodecanoyl-[acyl-carrier protein] + NAD+ <=> trans-Dodec-2-enoyl-[acp] + NADH + H+ (R04724, EC 2.3.1.-). Catalysed by fatty acid synthase, bacteria type: fabF.
Step 21: Dodecanoyl-[acyl-carrier protein] + Malonyl-[acyl-carrier protein] => 3-Oxotetradecanoyl-[acp]. Dodecanoyl-[acyl-carrier protein] + Malonyl-[acyl-carrier protein] <=> 3-Oxotetradecanoyl-[acp] + CO2 + Acyl-carrier protein (R04726, EC 2.3.1.-). Catalysed by fatty acid synthase, bacteria type: fabF.
Step 22: 3-Oxotetradecanoyl-[acp] => (3R)-3-Hydroxytetradecanoyl-[acyl-carrier protein]. (3R)-3-Hydroxytetradecanoyl-[acyl-carrier protein] + NADP+ <=> 3-Oxotetradecanoyl-[acp] + NADPH + H+ (R04566, EC 1.1.1.100, 2.3.1.-). Catalysed by 3-oxoacyl-[acyl-carrier protein] reductase: fabG2; fatty acid synthase, bacteria type: fabF.
Step 23: (3R)-3-Hydroxytetradecanoyl-[acyl-carrier protein] => trans-Tetradec-2-enoyl-[acp]. (3R)-3-Hydroxytetradecanoyl-[acyl-carrier protein] <=> trans-Tetradec-2-enoyl-[acp] + H2O (R04568, EC 2.3.1.-). Catalysed by fatty acid synthase, bacteria type: fabF.
Step 24: trans-Tetradec-2-enoyl-[acp] => Tetradecanoyl-[acp]. Tetradecanoyl-[acp] + NAD+ <=> trans-Tetradec-2-enoyl-[acp] + NADH + H+ (R04966, EC 2.3.1.-). Catalysed by fatty acid synthase, bacteria type: fabF.
Step 25: Tetradecanoyl-[acp] + Malonyl-[acyl-carrier protein] => 3-Oxohexadecanoyl-[acp]. Tetradecanoyl-[acp] + Malonyl-[acyl-carrier protein] <=> 3-Oxohexadecanoyl-[acp] + CO2 + Acyl-carrier protein (R04968, EC 2.3.1.-). Catalysed by fatty acid synthase, bacteria type: fabF.
Step 26: 3-Oxohexadecanoyl-[acp] => (3R)-3-Hydroxypalmitoyl-[acyl-carrier protein]. (3R)-3-Hydroxypalmitoyl-[acyl-carrier protein] + NADP+ <=> 3-Oxohexadecanoyl-[acp] + NADPH + H+ (R04543, EC 1.1.1.100, 2.3.1.-). Catalysed by 3-oxoacyl-[acyl-carrier protein] reductase: fabG2; fatty acid synthase, bacteria type: fabF.
Step 27: (3R)-3-Hydroxypalmitoyl-[acyl-carrier protein] => trans-Hexadec-2-enoyl-[acp]. (3R)-3-Hydroxypalmitoyl-[acyl-carrier protein] <=> trans-Hexadec-2-enoyl-[acp] + H2O (R04544, EC 2.3.1.-). Catalysed by fatty acid synthase, bacteria type: fabF.
Step 28: trans-Hexadec-2-enoyl-[acp] => Hexadecanoyl-[acp]. Hexadecanoyl-[acp] + NAD+ <=> trans-Hexadec-2-enoyl-[acp] + NADH + H+ (R04969, EC 2.3.1.-). Catalysed by fatty acid synthase, bacteria type: fabF.

Fatty acid biosynthesis, initiation (module M00082, partly present)
Step 1: Acetyl-CoA => Malonyl-CoA. ATP + Acetyl-CoA + HCO3- <=> ADP + Orthophosphate + Malonyl-CoA (R00742, EC 6.4.1.2). Catalysed by acetyl-CoA/propionyl-CoA/long-chain acyl-CoA carboxylase, biotin carboxylase, biotin carboxyl carrier protein: accC (CPPEL_08785).
Step 2: Malonyl-CoA => Malonyl-[acyl-carrier protein]. Malonyl-CoA + Acyl-carrier protein <=> CoA + Malonyl-[acyl-carrier protein] (R01626, EC 2.3.1.-). Catalysed by fatty acid synthase, bacteria type: fabF.
Step 3: From the substrate of step 1: Acetyl-CoA => Acetyl-[acyl-carrier protein]. Acetyl-CoA + Acyl-carrier protein <=> CoA + Acetyl-[acyl-carrier protein] (R01624, EC 2.3.1.-). Catalysed by fatty acid synthase, bacteria type: fabF.
Step 4: Acetyl-[acyl-carrier protein] + Malonyl-[acyl-carrier protein] => Acetoacetyl-[acp]. Reaction R04355 (fabF), as in step 1 of module M00083.

Further reactions
  Hexadecanoic acid => Palmitoyl-CoA. ATP + Hexadecanoic acid + CoA <=> AMP + Palmitoyl-CoA + Diphosphate (R01280, EC 6.2.1.3). Catalysed by long-chain-fatty-acid---CoA ligase: CPPEL_03310, fadD (CPPEL_10185).
  Hexadecanoyl-[acp] => 3-Oxostearoyl-[acp]. Hexadecanoyl-[acp] + Malonyl-[acyl-carrier protein] <=> 3-Oxostearoyl-[acp] + Acyl-carrier protein + CO2 (R07762, EC 2.3.1.-). Catalysed by fatty acid synthase, bacteria type: fabF.
  3-Oxostearoyl-[acp] => (3R)-3-Hydroxyoctadecanoyl-[acyl-carrier protein]. 3-Oxostearoyl-[acp] + NADPH + H+ <=> (3R)-3-Hydroxyoctadecanoyl-[acyl-carrier protein] + NADP+ (R07763, EC 1.1.1.100, 2.3.1.-). Catalysed by 3-oxoacyl-[acyl-carrier protein] reductase: fabG2; fatty acid synthase, bacteria type: fabF.
  (3R)-3-Hydroxyoctadecanoyl-[acyl-carrier protein] => (2E)-Octadecenoyl-[acp]. (3R)-3-Hydroxyoctadecanoyl-[acyl-carrier protein] <=> (2E)-Octadecenoyl-[acp] + H2O (R07764, EC 2.3.1.-). Catalysed by fatty acid synthase, bacteria type: fabF.
  (2E)-Octadecenoyl-[acp] => Octadecanoyl-[acyl-carrier protein]. (2E)-Octadecenoyl-[acp] + NADH + H+ <=> Octadecanoyl-[acyl-carrier protein] + NAD+ (R07765, EC 2.3.1.-). Catalysed by fatty acid synthase, bacteria type: fabF.
  Hexadecanoyl-[acp] => Palmitoyl-CoA. Hexadecanoyl-[acp] + CoA <=> Palmitoyl-CoA + Acyl-carrier protein (R10700, EC 2.3.1.-). Catalysed by fatty acid synthase, bacteria type: fabF.
  Links Stearoyl-CoA and Oleoyl-CoA. Stearoyl-CoA + NADPH + H+ + Oxygen <=> Oleoyl-CoA + NADP+ + 2 H2O (R12048, EC 1.14.19.-). Catalysed by NADPH-dependent stearoyl-CoA 9-desaturase: desA3 (CPPEL_08550); stearoyl-CoA 9-desaturase NADPH oxidoreductase: CPPEL_08555.

Modules complete in this genome
  beta-Oxidation, acyl-CoA synthesis (M00086)
  Fatty acid biosynthesis, elongation (M00083)
